Mycobacterium tuberculosis H37Rv (matthiaskoenig/cy3sbml): Polyprenyl Metabolism
Organism: Mycobacterium tuberculosis H37Rv
17 reactions and 13 genes.

1. 1-deoxy-D-xylulose 5-phosphate synthase (DXPS), EC 2.2.1.7
   Glyceraldehyde 3-phosphate + H+ + Pyruvate -> CO2 + 1-deoxy-D-xylulose 5-phosphate  (cytosol)
   Genes: dxs1 or dxs2

2. 1-deoxy-D-xylulose reductoisomerase (DXPRIi), EC 1.1.1.267
   1-deoxy-D-xylulose 5-phosphate + H+ + NADPH -> 2-C-methyl-D-erythritol 4-phosphate + NADP+  (cytosol)
   Genes: dxr

3. 2-C-methyl-D-erythritol 4-phosphate cytidylyltransferase (MEPCT), EC 2.7.7.60
   2-C-methyl-D-erythritol 4-phosphate + CTP + H+ -> 4-(cytidine 5'-diphospho)-2-C-methyl-D-erythritol + Diphosphate  (cytosol)
   Genes: ispD

4. 4-(cytidine 5'-diphospho)-2-C-methyl-D-erythritol kinase (CDPMEK), EC 2.7.1.148
   4-(cytidine 5'-diphospho)-2-C-methyl-D-erythritol + ATP -> 2-phospho-4-(cytidine 5'-diphospho)-2-C-methyl-D-erythritol + ADP + H+  (cytosol)
   Genes: ispE

5. 2-C-methyl-D-erythritol 2,4-cyclodiphosphate synthase (MECDPS), EC 4.6.1.12
   2-phospho-4-(cytidine 5'-diphospho)-2-C-methyl-D-erythritol -> 2-C-methyl-D-erythritol 2,4-cyclodiphosphate + CMP  (cytosol)
   Genes: ispF

6. 2C-methyl-D-erythritol 2,4 cyclodiphosphate dehydratase (MECDPDH)
   2-C-methyl-D-erythritol 2,4-cyclodiphosphate + H+ -> 1-hydroxy-2-methyl-2-(E)-butenyl 4-diphosphate + H2O  (cytosol)

7. 1-hydroxy-2-methyl-2-(E)-butenyl 4-diphosphate reductase (ipdp) (IPDPS), EC 1.17.1.2
   1-hydroxy-2-methyl-2-(E)-butenyl 4-diphosphate + H+ + NADH -> H2O + Isopentenyl diphosphate + NAD+  (cytosol)

8. UDPDPS2
   (E,E,E,E,E,E,E,Z,Z) Decaprenyl diphosphate + Isopentenyl diphosphate -> Diphosphate + Undecaprenyl diphosphate  (cytosol)
   Genes: Rv2361c

9. Undecaprenyl-diphosphate synthase (UDPDPS)
   All trans Decaprenyl diphosphate + Isopentenyl diphosphate -> Diphosphate + Undecaprenyl diphosphate  (cytosol)
   Genes: Rv2361c

10. Isopentenyl-diphosphate D-isomerase (IPDDI), EC 5.3.3.2
   Isopentenyl diphosphate <-> Dimethylallyl diphosphate  (cytosol)
   Genes: idi

11. Geranyltranstransferase (GRTT), EC 2.5.1.10
   Geranyl diphosphate + Isopentenyl diphosphate -> Farnesyl diphosphate + Diphosphate  (cytosol)
   Genes: Rv1086

12. Decaprenyl synthase (DPPS), EC 2.5.1.91
   Farnesyl diphosphate + 7 Isopentenyl diphosphate -> All trans Decaprenyl diphosphate + 7 Diphosphate  (cytosol)

13. DCPDPS
   Farnesyl diphosphate + 7 Isopentenyl diphosphate -> (E,E,E,E,E,E,E,Z,Z) Decaprenyl diphosphate + 7 Diphosphate  (cytosol)

14. Decaprenyl-diphosphatase (DCPDP)
   (E,E,E,E,E,E,E,Z,Z) Decaprenyl diphosphate + H2O -> (E,E,E,E,E,E,E,Z,Z) decaprenyl phosphate + H+ + Phosphate  (cytosol)
   Genes: Rv2136c

15. Phosphoribose transferase (undecaprenyl phosphate) (DCPT)
   (E,E,E,E,E,E,E,Z,Z) decaprenyl phosphate + 5-Phospho-alpha-D-ribose 1-diphosphate -> Decaprenylphosphoryl-beta-D-5-phosphoribose + Diphosphate  (cytosol)
   Genes: ubiA

16. DCPDPP
   Decaprenylphosphoryl-beta-D-5-phosphoribose + H2O -> Decaprenylphosphoryl-beta-D-5-ribose + Phosphate  (cytosol)

17. Decaprenylphosphoryl  ribose, arabinofuranose isomerization (DCPE)
   Decaprenylphosphoryl-beta-D-5-ribose <-> Decaprenylphosphoryl-beta-D-arabinofuranose  (cytosol)
   Genes: dprE2 and dprE1

Genes: ispD, ispF, Rv2361c, idi, Rv1086, dxs1, dxs2, dxr, ubiA, dprE2, dprE1, Rv2136c, ispE